acMicro-4_SEED_model (celawson87/reverseEcology): Arginine and proline metabolism
Organism: an organism or community that the file does not name
11 reactions and 12 genes.
The model file names no subsystems; reactions are grouped by the subsystem or pathway that their identifiers have in BiGG, VMH, KEGG or MetaCyc, so a group may be only a fragment of its pathway.

1. L-Proline:NAD+ 5-oxidoreductase, EC 1.5.1.2
   L-Proline + NAD <-> H+ + NADH + 1-Pyrroline-5-carboxylate  (cytosol_0)
   Genes: kb|g.261684.CDS.896

2. L-Proline:NADP+ 5-oxidoreductase, EC 1.5.1.2
   NADP + L-Proline <-> H+ + 1-Pyrroline-5-carboxylate + NADPH  (cytosol_0)
   Genes: kb|g.261684.CDS.896

3. L-Glutamate-5-semialdehyde:NADP+ 5-oxidoreductase (phosphorylationg), EC 1.2.1.41
   L-Glutamyl 5-phosphate + NADPH -> L-Glutamate5-semialdehyde + NADP + Phosphate  (cytosol_0)
   Genes: kb|g.261684.CDS.134

4. L-glutamate 5-semialdehyde dehydratase (spontaneous)
   L-Glutamate5-semialdehyde -> H+ + H2O + 1-Pyrroline-5-carboxylate  (cytosol_0)
   Genes: unknown gene

5. 4-Aminobutyraldehyde:NAD+ oxidoreductase, EC 1.2.1.3
   4-Aminobutanal + NADP + H2O -> 2 H+ + GABA + NADPH  (cytosol_0)
   Genes: kb|g.261684.CDS.724 or kb|g.261684.CDS.169 or kb|g.261684.CDS.168

6. Acetyl-CoA:L-glutamate N-acetyltransferase, EC 2.3.1.1
   L-Glutamate + Acetyl-CoA -> H+ + N-Acetyl-L-glutamate + CoA  (cytosol_0)
   Genes: kb|g.261684.CDS.1063 or kb|g.261684.CDS.872

7. N2-Acetyl-L-ornithine:L-glutamate N-acetyltransferase, EC 2.3.1.35
   L-Glutamate + N-Acetylornithine <-> Ornithine + N-Acetyl-L-glutamate  (cytosol_0)
   Genes: kb|g.261684.CDS.1063

8. Carbamoyl-phosphate:L-ornithine carbamoyltransferase, EC 2.1.3.3
   Ornithine + Carbamoylphosphate -> 2 H+ + Phosphate + Citrulline  (cytosol_0)
   Genes: kb|g.261684.CDS.1061

9. ATP:N-acetyl-L-glutamate 5-phosphotransferase, EC 2.7.2.8
   H+ + ATP + N-Acetyl-L-glutamate <-> n-acetylglutamyl-phosphate + ADP  (cytosol_0)
   Genes: kb|g.261684.CDS.1062

10. N-Acetyl-L-glutamate-5-semialdehyde:NADP+ 5-oxidoreductase, EC 1.2.1.38
   n-acetylglutamyl-phosphate + NADPH -> NADP + 2-Acetamido-5-oxopentanoate + Phosphate  (cytosol_0)
   Genes: kb|g.261684.CDS.1064

11. 4-aminobutanal:NAD+ 1-oxidoreductase, EC 1.2.1.3
   4-Aminobutanal + H2O + NAD -> 2 H+ + NADH + GABA  (cytosol_0)
   Genes: (kb|g.261684.CDS.209 or kb|g.261684.CDS.57) or (kb|g.261684.CDS.724 or kb|g.261684.CDS.169 or kb|g.261684.CDS.168)